Alanine, aspartate and glutamate metabolism in Aequorivita sublithincola DSM 14238
Subsystem of KBase model GCF_000265385.1, a genome-scale metabolic model of Aequorivita sublithincola DSM 14238. It holds 13 reactions and 18 genes.
The model file names no subsystems; reactions are grouped by the subsystem or pathway that their identifiers have in BiGG, VMH, KEGG or MetaCyc, so a group may be only a fragment of its pathway.

1. (S)-1-pyrroline-5-carboxylate:NAD+ oxidoreductase, EC 1.5.1.12
   2 H2O + NAD + 1-Pyrroline-5-carboxylate <=> NADH + L-Glutamate + H+  (cytosol)
   Genes: AEQSU_RS02480

2. L-glutamine:D-fructose-6-phosphate isomerase (deaminating), EC 2.6.1.16
   L-Glutamine + D-fructose-6-phosphate <=> L-Glutamate + D-Glucosamine phosphate  (cytosol)
   Genes: AEQSU_RS06750

3. L-Glutamate:NAD+ oxidoreductase (deaminating), EC 1.4.1.2, 1.4.1.3, 1.4.1.4
   H2O + NAD + L-Glutamate <=> NADH + NH3 + 2-Oxoglutarate + H+  (cytosol)
   Genes: AEQSU_RS07275

4. 4-Aminobutanoate:2-oxoglutarate aminotransferase, EC 2.6.1.19
   2-Oxoglutarate + GABA <=> L-Glutamate + 4-Oxobutanoate  (cytosol)
   Genes: AEQSU_RS14290

5. L-Glutamate:ammonia ligase (ADP-forming), EC 6.3.1.2
   ATP + NH3 + L-Glutamate => ADP + Phosphate + L-Glutamine + H+  (cytosol)
   Genes: AEQSU_RS02005

6. L-aspartate:L-glutamine amido-ligase (AMP-forming), EC 6.3.5.4
   H2O + ATP + L-Aspartate + L-Glutamine => PPi + AMP + L-Glutamate + 2 H+ + L-Asparagine  (cytosol)
   Genes: AEQSU_RS05950 and AEQSU_RS12845 and AEQSU_RS14410

7. L-Glutamate:NADP+ oxidoreductase (deaminating), EC 1.4.1.3, 1.4.1.4
   H2O + NADP + L-Glutamate <=> NADPH + NH3 + 2-Oxoglutarate + H+  (cytosol)
   Genes: AEQSU_RS07275 and AEQSU_RS07680

8. L-Aspartate:2-oxoglutarate aminotransferase, EC 2.6.1.1
   2-Oxoglutarate + L-Aspartate <=> L-Glutamate + Oxaloacetate  (cytosol)
   Genes: AEQSU_RS02200 and AEQSU_RS06870 and AEQSU_RS02530

9. L-Glutamate:NADP+ oxidoreductase (transaminating), EC 1.4.1.13
   NADP + 2 L-Glutamate <=> NADPH + 2-Oxoglutarate + L-Glutamine + H+  (cytosol)
   Genes: AEQSU_RS10665

10. L-Glutamine amidohydrolase, EC 3.5.1.2, 3.5.1.38, 6.3.5.4
   H2O + L-Glutamine => NH3 + L-Glutamate  (cytosol)
   Genes: AEQSU_RS10830

11. Succinate-semialdehyde:NADP+ oxidoreductase, EC 1.2.1.16, 1.2.1.79
   H2O + NADP + 4-Oxobutanoate => NADPH + Succinate + 2 H+  (cytosol)
   Genes: AEQSU_RS07655 and AEQSU_RS10840 and AEQSU_RS14265

12. Succinate-semialdehyde:NAD+ oxidoreductase, EC 1.2.1.16, 1.2.1.24
   H2O + NAD + 4-Oxobutanoate => NADH + Succinate + 2 H+  (cytosol)
   Genes: AEQSU_RS07655 and AEQSU_RS10840 and AEQSU_RS14265

13. L-Alanine:NAD+ oxidoreductase (deaminating), EC 1.4.1.1
   H2O + NAD + L-Alanine <=> NADH + NH3 + Pyruvate + H+  (cytosol)
   Genes: AEQSU_RS13075